Path2Models BMID000000141188: Valine, leucine and isoleucine degradation
Organism: Campylobacter lari (strain RM2100 / D67 / ATCC BAA-1060)
7 reactions and 6 genes.
The model assigns no subsystems; reactions are grouped by the KEGG pathway of their KEGG reaction, so a group may be only a fragment of its pathway. Arrows are two-way because the pipeline did not curate directions.

1. L-Isoleucine:oxygen oxidoreductase (deaminating), EC 1.4.3.2
   H2O + L-isoleucine zwitterion + dioxygen ⇌ NH4(+) + hydrogen peroxide + (S)-3-methyl-2-oxovalerate  (intracellular)
   Genes: Cla_1404

2. L-Isoleucine:2-oxoglutarate aminotransferase, EC 2.6.1.42, 2.6.1.67
   2-oxoglutarate + L-isoleucine zwitterion ⇌ (S)-3-methyl-2-oxovalerate + L-glutamate  (intracellular)
   Genes: Cla_1404 or MetaCyc_GH7X_1402_MONOMER

3. L-Valine:2-oxoglutarate aminotransferase, EC 2.6.1.42, 2.6.1.6
   3-methyl-2-oxobutanoate + L-glutamate ⇌ L-valine zwitterion + 2-oxoglutarate  (intracellular)
   Genes: Cla_1404 or MetaCyc_GH7X_1402_MONOMER

4. L-Leucine:2-oxoglutarate aminotransferase, EC 2.6.1.42, 2.6.1.6, 2.6.1.67
   4-methyl-2-oxopentanoate + L-glutamate ⇌ L-leucine zwitterion + 2-oxoglutarate  (intracellular)
   Genes: Cla_1404 or MetaCyc_GH7X_1402_MONOMER

5. L-leucine:NAD+ oxidoreductase (deaminating), EC 1.4.1.9
   H(+) + NADH(2-) + NH4(+) + 4-methyl-2-oxopentanoate ⇌ L-leucine zwitterion + H2O + NAD(+)  (intracellular)
   Genes: Cla_1404

6. L-Valine:NAD+ oxidoreductase(deaminating), EC 1.4.1.23, 1.4.1.9
   H(+) + NADH(2-) + NH4(+) + 3-methyl-2-oxobutanoate ⇌ L-valine zwitterion + H2O + NAD(+)  (intracellular)
   Genes: Cla_1404

7. enzyme N6-(dihydrolipoyl)lysine:NAD+ oxidoreductase, EC 1.8.1.4
   H(+) + NADH(2-) + Enzyme N6-(lipoyl)lysine ⇌ dihydrolipoylprotein + NAD(+)  (intracellular)
   Genes: Cla_0814 or Cla_0815 or Cla_0816 or Cla_0817

Genes: Cla_1404, MetaCyc_GH7X_1402_MONOMER, Cla_0814, Cla_0815, Cla_0816, Cla_0817